MetaCyc:L-homoserine biosynthesis in an organism or community that the file does not name
Subsystem of Model Exported from COBRA Toolbox (emilpaulitz/PCM), a genome-scale metabolic model of an organism or community that the file does not name. It holds 6 reactions and 4 genes.

reaction | equation | compartment | EC | gene rule | PMID
R00480_EXP_1: ATP:L-aspartate 4-phosphotransferase | Adenosine 5-triphosphate + Aspartate + 69.1767 prot_G00155 -> Adenosine 5-diphosphate + Aspartyl-4-phosphate | chloroplast | 2.7.2.4 | ATShahdara_1G37920 | -
R02291_REV: L-Aspartate-4-semialdehyde:NADP+ oxidoreductase (phosphorylating) (reversible) | Nicotinamide adenine dinucleotide phosphate - reduced + H+, proton + Aspartyl-4-phosphate + 0.447731 prot_standard -> Nicotinamide adenine dinucleotide phosphate + Orthophosphate + Aspartate 4-semialdehyde | chloroplast | 1.2.1.11 | - | -
R02291: L-Aspartate-4-semialdehyde:NADP+ oxidoreductase (phosphorylating) | Nicotinamide adenine dinucleotide phosphate + Orthophosphate + Aspartate 4-semialdehyde + 0.447731 prot_standard -> Nicotinamide adenine dinucleotide phosphate - reduced + H+, proton + Aspartyl-4-phosphate | chloroplast | 1.2.1.11 | - | -
R00480_EXP_2: ATP:L-aspartate 4-phosphotransferase | Adenosine 5-triphosphate + Aspartate + 42.631 prot_G00727 -> Adenosine 5-diphosphate + Aspartyl-4-phosphate | chloroplast | 2.7.2.4 | ATShahdara_3G11090 | -
R00480_EXP_3: ATP:L-aspartate 4-phosphotransferase | Adenosine 5-triphosphate + Aspartate + 69.8682 prot_G01203 -> Adenosine 5-diphosphate + Aspartyl-4-phosphate | chloroplast | 2.7.2.4 | ATShahdara_4G26820 | -
R00480_EXP_4: ATP:L-aspartate 4-phosphotransferase | Adenosine 5-triphosphate + Aspartate + 43.375 prot_G01239 -> Adenosine 5-diphosphate + Aspartyl-4-phosphate | chloroplast | 2.7.2.4 | ATShahdara_5G21120 | -